Pseudomonas_aeruginosa_F22031_SEED_model (liaochen1988/Source_code_for_Pseudomonas_Metabolomics_Paper): Histidine metabolism
Organism: Pseudomonas aeruginosa
20 reactions and 32 genes.
The model file names no subsystems; reactions are grouped by the subsystem or pathway that their identifiers have in BiGG, VMH, KEGG or MetaCyc, so a group may be only a fragment of its pathway.

1. 5-Amino-2-oxopentanoate:2-oxoglutarate aminotransferase, EC 2.6.1.9
   2-Oxoglutarate + L-histidinol-phosphate <=> L-Glutamate + imidazole acetol-phosphate  (cytosol_0)
   Genes: fig|287.6613.peg.1939 and fig|287.6613.peg.4995

2. N-Formyl-L-glutamate amidohydrolase, EC 3.5.1.68
   H2O + N-Formyl-L-glutamate <=> L-Glutamate + Formate  (cytosol_0)
   Genes: fig|287.6613.peg.5693

3. N-Formimino-L-glutamate formiminohydrolase, EC 3.5.3.8
   L-Glutamate + Formamide => H2O + N-Formimino-L-glutamate  (cytosol_0)
   Genes: fig|287.6613.peg.1929 or fig|287.6613.peg.5445

4. N-Formimino-L-glutamate iminohydrolase, EC 3.5.3.13
   H2O + N-Formimino-L-glutamate <=> NH3 + N-Formyl-L-glutamate  (cytosol_0)
   Genes: fig|287.6613.peg.5708

5. 5-Formiminotetrahydrofolate:L-glutamate N-formiminotransferase, EC 2.1.2.5
   L-Glutamate + 5-Formiminotetrahydrofolate <=> Tetrahydrofolate + N-Formimino-L-glutamate  (cytosol_0)
   Genes: fig|287.6613.peg.18

6. N-Formyl-L-aspartate amidohydrolase, EC 3.5.1.15, 3.5.1.8
   H2O + N-Formyl-L-aspartate <=> L-Aspartate + Formate  (cytosol_0)
   Genes: fig|287.6613.peg.5512

7. 1 5 phospho D ribosyl ATP diphosphate phospho alpha D ribosyl transferase, EC 2.4.2.17
   ATP + PRPP => PPi + H+ + Phosphoribosyl-ATP  (cytosol_0)
   Genes: fig|287.6613.peg.5533 and unknown gene

8. Phosphoribosyl-ATP pyrophosphohydrolase, EC 3.6.1.31
   H2O + Phosphoribosyl-ATP => PPi + 2 H+ + Phosphoribosyl-AMP  (cytosol_0)
   Genes: fig|287.6613.peg.5668 and fig|287.6613.peg.5669

9. 1-(5-phospho-D-ribosyl)-AMP 1,6-hydrolase, EC 3.5.4.19
   H2O + Phosphoribosyl-AMP <=> phosphoribosylformiminoaicar-phosphate  (cytosol_0)
   Genes: (fig|287.6613.peg.5669 and fig|287.6613.peg.5668) or fig|287.6613.peg.4093

10. N 5 Phospho D ribosylformimino 5 amino 1 5 phospho D ribosyl 4 imidazolecarboxamide ketol isomerase, EC 5.3.1.16
   H+ + phosphoribosylformiminoaicar-phosphate <=> phosphoribulosylformimino-AICAR-phosphate  (cytosol_0)
   Genes: fig|287.6613.peg.5743

11. Imidazole-glycerol-3-phosphate synthase, EC 2.4.2.-, 4.1.3.-, 4.3.2.10
   L-Glutamine + phosphoribulosylformimino-AICAR-phosphate => L-Glutamate + 2 H+ + D-erythro-imidazol-glycerol-phosphate + AICAR  (cytosol_0)
   Genes: unknown gene and fig|287.6613.peg.5742

12. D-erythro-1-(Imidazol-4-yl)glycerol 3-phosphate hydro-lyase, EC 4.2.1.19
   D-erythro-imidazol-glycerol-phosphate => H2O + imidazole acetol-phosphate  (cytosol_0)
   Genes: fig|287.6613.peg.5746 or fig|287.6613.peg.425

13. L-Histidinol-phosphate phosphohydrolase, EC 3.1.3.15
   H2O + L-histidinol-phosphate => Phosphate + L-Histidinol  (cytosol_0)
   Genes: fig|287.6613.peg.4606 or fig|287.6613.peg.6

14. L-Histidinol:NAD+ oxidoreductase, EC 1.1.1.23
   NAD + L-Histidinol <=> NADH + H+ + L-Histidinal  (cytosol_0)
   Genes: fig|287.6613.peg.4996 or fig|287.6613.peg.4996

15. L-Histidinal:NAD+ oxidoreductase, EC 1.1.1.23
   H2O + NAD + L-Histidinal => NADH + 2 H+ + L-Histidine  (cytosol_0)
   Genes: fig|287.6613.peg.4996 or fig|287.6613.peg.4996

16. L histidine ammonia lyase urocanate forming, EC 4.3.1.3
   L-Histidine => NH3 + Urocanate  (cytosol_0)
   Genes: fig|287.6613.peg.5700 or fig|287.6613.peg.5695

17. 4,5-Dihydro-4-oxo-5-imidazolepropanoate hydro-lyase, EC 4.2.1.49
   H+ + 4-Imidazolone-5-propanoate <=> H2O + Urocanate  (cytosol_0)
   Genes: fig|287.6613.peg.5702

18. L histidine carboxy lyase histamine forming, EC 4.1.1.22, 4.1.1.28
   H+ + L-Histidine <=> CO2 + Histamine  (cytosol_0)
   Genes: fig|287.6613.peg.1325

19. 4-imidazolone-5-propanoate amidohydrolase, EC 3.5.2.7
   H2O + H+ + 4-Imidazolone-5-propanoate => N-Formimino-L-glutamate  (cytosol_0)
   Genes: fig|287.6613.peg.5694

20. Imidazole acetaldehyde:NAD+ oxidoreductase, EC 1.2.1.3
   H2O + NAD + Imidazole acetaldehyde => NADH + 2 H+ + 4-Imidazoleacetate  (cytosol_0)
   Genes: fig|287.6613.peg.5930 or fig|287.6613.peg.1584 or fig|287.6613.peg.3168 or fig|287.6613.peg.784 or fig|287.6613.peg.390 or fig|287.6613.peg.3322 or fig|287.6613.peg.955 or fig|287.6613.peg.236

Genes: fig|287.6613.peg.1939, fig|287.6613.peg.4995, fig|287.6613.peg.5700, fig|287.6613.peg.5695, fig|287.6613.peg.5708, fig|287.6613.peg.5533, fig|287.6613.peg.4606, fig|287.6613.peg.6, fig|287.6613.peg.4996, fig|287.6613.peg.5693, fig|287.6613.peg.5669, fig|287.6613.peg.5668, fig|287.6613.peg.4093, fig|287.6613.peg.5743, fig|287.6613.peg.5694, fig|287.6613.peg.5512, fig|287.6613.peg.5742, fig|287.6613.peg.5930, fig|287.6613.peg.1584, fig|287.6613.peg.3168, fig|287.6613.peg.784, fig|287.6613.peg.390, fig|287.6613.peg.3322, fig|287.6613.peg.955, fig|287.6613.peg.236, fig|287.6613.peg.1929, fig|287.6613.peg.5445, fig|287.6613.peg.5702, fig|287.6613.peg.1325, fig|287.6613.peg.5746, fig|287.6613.peg.425, fig|287.6613.peg.18